Rectum.out.p_ctg.gfa.seq.fa.len.circular.fa.192 (ParkinsonLab/ChickenGIT_modeling): resorcinol degradation
Organism: an organism or community that the file does not name
3 reactions and 1 gene.

1. 3-oxoadipate:NAD+ oxidoreductase, EC 1.3.1.32
   H+ + NADH + Maleylacetate => NAD + 3-Oxoadipate  (cytosol)
   Genes: Rectum_out_p_ctg_gfa_seq_fa_len_circular_154177_155604

2. 3-oxoadipate:NADP+ oxidoreductase, EC 1.3.1.32
   H+ + NADPH + Maleylacetate => NADP + 3-Oxoadipate  (cytosol)
   Genes: Rectum_out_p_ctg_gfa_seq_fa_len_circular_154177_155604

3. maleylacetate reductase, EC 1.3.1.32
   H+ + NADH + 5-Methylmaleylacetate => NAD + 2-Methyl-3-oxoadipate  (cytosol)
   Genes: Rectum_out_p_ctg_gfa_seq_fa_len_circular_154177_155604